PHAs Metabolism in an organism or community that the file does not name
Subsystem of SRR9205553.asm1 (Gibbons-Lab/2021_microbiome_course_data), a genome-scale metabolic model of an organism or community that the file does not name. It holds 95 reactions and 3 genes.
The model file names no subsystems; reactions are grouped by the subsystem or pathway that their identifiers have in BiGG, VMH, KEGG or MetaCyc, so a group may be only a fragment of its pathway.

1. 3 Hydroxyacyl ACPCoA Transacylase
   (R)-3-Hydroxyoctanoyl-[acyl-carrier protein] + CoA <=> Acyl carrier protein + (R)-Hydroxyoctanoyl-CoA  (cytosol)

2. 3 hydroxyacyl Coa dehydratase   3R  3 hydroxyoctanoyl CoA
   (R)-Hydroxyoctanoyl-CoA <=> H2O + Trans-Oct-2-enoyl-CoA  (cytosol)
   Genes: k141_14_63

3. R hydroxy acyl CoA thioesterase  C80
   (R)-Hydroxyoctanoyl-CoA + H2O => 3 hydroxyoctanoic acid + CoA + H+  (cytosol)

4. R 3 Hydroxyacid Acyl CoA Synthetase  C80
   3 hydroxyoctanoic acid + ATP + CoA => (R)-Hydroxyoctanoyl-CoA + AMP + Diphosphate  (cytosol)
   Genes: k141_73_58

5. 3R  3 Hydroxyacyl CoANADP oxidoreductase, EC 1.1.1.36
   3-Oxooctanoyl-CoA + H+ + NADPH <=> (R)-Hydroxyoctanoyl-CoA + NADP+  (cytosol)
   Genes: k141_23_180

6. R 3 Hydroxyacid Acyl CoA Synthetase  C40
   ATP + (R)-3-Hydroxybutanoate + CoA => (R)-3-Hydroxybutyryl-CoA + AMP + Diphosphate  (cytosol)
   Genes: k141_73_58

7. 3R  3 Hydroxyacyl CoANADP oxidoreductase, EC 1.1.1.36
   3-Oxodecanoyl-CoA + H+ + NADPH <=> (R)-Hydroxydecanoyl-CoA + NADP+  (cytosol)
   Genes: k141_23_180

8. 3 hydroxyacyl Coa dehydratase   3R  3 hydroxydecanoyl CoA
   (R)-Hydroxydecanoyl-CoA <=> Trans-Dec-2-enoyl-CoA + H2O  (cytosol)
   Genes: k141_14_63

9. R hydroxy acyl CoA thioesterase  C100
   (R)-Hydroxydecanoyl-CoA + H2O => 3 hydroxydecanoic acid + CoA + H+  (cytosol)

10. R 3 Hydroxyacid Acyl CoA Synthetase  C100
   3 hydroxydecanoic acid + ATP + CoA => (R)-Hydroxydecanoyl-CoA + AMP + Diphosphate  (cytosol)
   Genes: k141_73_58

11. 3R  3 Hydroxyacyl CoANADP oxidoreductase
   3 oxo 4Z decenoyl CoA + H+ + NADPH <=> 3 Hydroxy 4Z decenoyl CoA + NADP+  (cytosol)
   Genes: k141_23_180

12. 3 hydroxyacyl Coa dehydratase   R  3 hydroxy  4Z  decenyl CoA
   3 Hydroxy 4Z decenoyl CoA <=> 2 trans 4 cis decadienoyl CoA + H2O  (cytosol)
   Genes: k141_14_63

13. R hydroxy phenyl acyl CoA thioesterase  C101
   3 Hydroxy 4Z decenoyl CoA + H2O => 3 Hydroxy 4Z decenic acid + CoA + H+  (cytosol)

14. R 3 Hydroxyacid Acyl CoA Synthetase  C101
   3 Hydroxy 4Z decenic acid + ATP + CoA => 3 Hydroxy 4Z decenoyl CoA + AMP + Diphosphate  (cytosol)
   Genes: k141_73_58

15. R  Hydroxyacyl CoANADP oxidoreductase
   3-Oxododecanoyl-CoA + H+ + NADPH <=> (R)-3-Hydroxydodecanoyl-CoA + NADP+  (cytosol)
   Genes: k141_23_180

16. 3 hydroxyacyl Coa dehydratase   3R  3 hydroxydodecanoyl CoA
   (R)-3-Hydroxydodecanoyl-CoA <=> Trans-Dodec-2-enoyl-CoA + H2O  (cytosol)
   Genes: k141_14_63

17. R hydroxy acyl CoA thioesterase  C120
   (R)-3-Hydroxydodecanoyl-CoA + H2O => 3 Hydroxydodecanoic acid + CoA + H+  (cytosol)

18. R 3 Hydroxyacid Acyl CoA Synthetase  C120
   3 Hydroxydodecanoic acid + ATP + CoA => (R)-3-Hydroxydodecanoyl-CoA + AMP + Diphosphate  (cytosol)
   Genes: k141_73_58

19. R  Hydroxyacyl CoANADP oxidoreductase
   3 oxo 5Z dodedecenyl CoA + H+ + NADPH <=> (R)-Hydroxydodecanoyl-5-en-CoA + NADP+  (cytosol)
   Genes: k141_23_180

20. 3 hydroxyacyl Coa dehydratase   3R  3 hydroxy  5Z  dodedecenyl CoA
   (R)-Hydroxydodecanoyl-5-en-CoA <=> Trans cis dodedeca 2 5 dienoyl CoA + H2O  (cytosol)
   Genes: k141_14_63

21. R hydroxy acyl CoA thioesterase  C121
   (R)-Hydroxydodecanoyl-5-en-CoA + H2O => 3 Hydroxydodecanoic 5 en acid + CoA + H+  (cytosol)

22. R 3 Hydroxyacid Acyl CoA Synthetase  C121
   3 Hydroxydodecanoic 5 en acid + ATP + CoA => (R)-Hydroxydodecanoyl-5-en-CoA + AMP + Diphosphate  (cytosol)
   Genes: k141_73_58

23. R  Hydroxyacyl CoANADP oxidoreductase
   3 oxo 6Z dodedecenyl CoA + H+ + NADPH <=> 3 hydroxy 6Z dodedecenyl CoA + NADP+  (cytosol)
   Genes: k141_23_180

24. 3 hydroxyacyl Coa dehydratase   R  3 hydroxy  6Z  dodedecenyl CoA
   3 hydroxy 6Z dodedecenyl CoA <=> Trans cis dodedec 2 6 dienoyl CoA + H2O  (cytosol)
   Genes: k141_14_63

25. R hydroxy acyl CoA thioesterase  C121d6
   3 hydroxy 6Z dodedecenyl CoA + H2O => 3 Hydroxydodecanoic 6 en acid + CoA + H+  (cytosol)

26. R 3 Hydroxyacid Acyl CoA Synthetase  C121d6
   3 Hydroxydodecanoic 6 en acid + ATP + CoA => 3 hydroxy 6Z dodedecenyl CoA + AMP + Diphosphate  (cytosol)
   Genes: k141_73_58

27. 3R  3 Hydroxyacyl CoANADP oxidoreductase, EC 1.1.1.36
   3-Oxotetradecanoyl-CoA + H+ + NADPH <=> (R)-3-hydroxytetradecanoyl-coa + NADP+  (cytosol)
   Genes: k141_23_180

28. 3 hydroxyacyl Coa dehydratase   3R  3 hydroxytetradecanoyl CoA
   (R)-3-hydroxytetradecanoyl-coa <=> H2O + Trans-Tetradec-2-enoyl-CoA  (cytosol)
   Genes: k141_14_63

29. R hydroxy acyl CoA thioesterase  C140
   (R)-3-hydroxytetradecanoyl-coa + H2O => 3 Hydroxytetradecanoic acid + CoA + H+  (cytosol)

30. R 3 Hydroxyacid Acyl CoA Synthetase  C140
   3 Hydroxytetradecanoic acid + ATP + CoA => (R)-3-hydroxytetradecanoyl-coa + AMP + Diphosphate  (cytosol)
   Genes: k141_73_58

31. R  Hydroxyacyl CoANADP oxidoreductase
   3 oxo 5Z tetradecenyl CoA + H+ + NADPH <=> 3 hydroxy 5Z tetradecenyl CoA + NADP+  (cytosol)
   Genes: k141_23_180

32. 3 hydroxyacyl Coa dehydratase   3R  3 hydroxy  5Z  tetradecenyl CoA
   3 hydroxy 5Z tetradecenyl CoA <=> H2O + Trans cis tetradeca 2 5 dienoyl CoA  (cytosol)
   Genes: k141_14_63

33. R hydroxy acyl CoA thioesterase  C141
   3 hydroxy 5Z tetradecenyl CoA + H2O => 3 hydroxy 5Z tetradecenic acid + CoA + H+  (cytosol)

34. R 3 Hydroxyacid Acyl CoA Synthetase  C141
   3 hydroxy 5Z tetradecenic acid + ATP + CoA => 3 hydroxy 5Z tetradecenyl CoA + AMP + Diphosphate  (cytosol)
   Genes: k141_73_58

35. R  Hydroxyacyl CoANADP oxidoreductase
   3 oxo 7Z tetradecenyl CoA + H+ + NADPH <=> (R)-3-hydroxy-cis-myristol-7-eoyl-CoA + NADP+  (cytosol)
   Genes: k141_23_180

36. 3 hydroxyacyl Coa dehydratase   3R  3 hydroxy  7Z  tetradecenyl CoA
   (R)-3-hydroxy-cis-myristol-7-eoyl-CoA <=> H2O + Trans cis tetradeca 2 7 dienoyl CoA  (cytosol)
   Genes: k141_14_63

37. R hydroxy acyl CoA thioesterase  C141
   (R)-3-hydroxy-cis-myristol-7-eoyl-CoA + H2O => 3 hydroxy cis myristol 7 en + CoA + H+  (cytosol)

38. R 3 Hydroxyacid Acyl CoA Synthetase  C141
   3 hydroxy cis myristol 7 en + ATP + CoA => (R)-3-hydroxy-cis-myristol-7-eoyl-CoA + AMP + Diphosphate  (cytosol)
   Genes: k141_73_58

39. R  Hydroxyacyl CoANADP oxidoreductase
   3 oxo 5Z 8Z tetradec dienyl CoA + H+ + NADPH <=> 3 hydroxy 5Z 8Z tetradecedienyl CoA + NADP+  (cytosol)
   Genes: k141_23_180

40. 3 hydroxyacyl Coa dehydratase   3R  3 hydroxy 5Z 8Z  tetradecedienyl CoA
   3 hydroxy 5Z 8Z tetradecedienyl CoA <=> H2O + Trans cis cis tetradec 2 5 8 trienoyl CoA  (cytosol)
   Genes: k141_14_63

41. R hydroxy acyl CoA thioesterase  C142
   3 hydroxy 5Z 8Z tetradecedienyl CoA + H2O => 3 hydroxy 5Z 8Z tetradecedienic acid + CoA + H+  (cytosol)

42. R 3 Hydroxyacid Acyl CoA Synthetase  C142
   3 hydroxy 5Z 8Z tetradecedienic acid + ATP + CoA => 3 hydroxy 5Z 8Z tetradecedienyl CoA + AMP + Diphosphate  (cytosol)
   Genes: k141_73_58

43. 3R  3 Hydroxyacyl CoANADP oxidoreductase, EC 1.1.1.36
   3-Oxohexanoyl-CoA + H+ + NADPH <=> (R)-Hydroxyhexanoyl-CoA + NADP+  (cytosol)
   Genes: k141_23_180

44. 3 hydroxyacyl Coa dehydratase   3R  3 hydroxyhexanoyl CoA
   (R)-Hydroxyhexanoyl-CoA <=> H2O + Trans-Hex-2-enoyl-CoA  (cytosol)
   Genes: k141_14_63

45. R hydroxy acyl CoA thioesterase  C60
   (R)-Hydroxyhexanoyl-CoA + H2O => 3 hydroxyhexanoic acid + CoA + H+  (cytosol)

46. R 3 Hydroxyacid Acyl CoA Synthetase  C60
   3 hydroxyhexanoic acid + ATP + CoA => (R)-Hydroxyhexanoyl-CoA + AMP + Diphosphate  (cytosol)
   Genes: k141_73_58

47. 3R  3 Hydroxyacyl CoANADP oxidoreductase
   3 oxoheptanoyl CoA + H+ + NADPH <=> 3 Hydroxyheptanoyl CoA + NADP+  (cytosol)
   Genes: k141_23_180

48. 3 hydroxyacyl Coa dehydratase   3R  3 hydroxyheptanoyl CoA
   3 Hydroxyheptanoyl CoA <=> H2O + Hep 2 enoyl CoA  (cytosol)
   Genes: k141_14_63

49. R hydroxy acyl CoA thioesterase  C70
   3 Hydroxyheptanoyl CoA + H2O => 3 hydroxyheptanoic acid + CoA + H+  (cytosol)

50. R 3 Hydroxyacid Acyl CoA Synthetase  C70
   3 hydroxyheptanoic acid + ATP + CoA => 3 Hydroxyheptanoyl CoA + AMP + Diphosphate  (cytosol)
   Genes: k141_73_58

51. 3R  3 Hydroxyacyl CoANADP oxidoreductase
   3 Oxononanoyl CoA + H+ + NADPH <=> 3 Hydroxynonanoyl CoA + NADP+  (cytosol)
   Genes: k141_23_180

52. 3 hydroxyacyl Coa dehydratase   3R  3 hydroxynonanoyl CoA
   3 Hydroxynonanoyl CoA <=> H2O + Nona 2 enoyl CoA  (cytosol)
   Genes: k141_14_63

53. R hydroxy acyl CoA thioesterase  C90
   3 Hydroxynonanoyl CoA + H2O => 3 hydroxynonanoic acid + CoA + H+  (cytosol)

54. R 3 Hydroxyacid Acyl CoA Synthetase  C90
   3 hydroxynonanoic acid + ATP + CoA => 3 Hydroxynonanoyl CoA + AMP + Diphosphate  (cytosol)
   Genes: k141_73_58

55. R  Hydroxyacyl CoANADP oxidoreductase
   3 Oxophenyldecanoyl CoA + H+ + NADPH <=> 3 Hydroxyphenyldecanoyl CoA + NADP+  (cytosol)
   Genes: k141_23_180

56. 3 hydroxyacyl Coa dehydratase   3R  3 hydroxyphenyldecanoyl CoA
   3 Hydroxyphenyldecanoyl CoA <=> H2O + Phenyl deca 2 enoyl CoA  (cytosol)
   Genes: k141_14_63

57. R hydroxy phenyl acyl CoA thioesterase  Phenyl C100
   3 Hydroxyphenyldecanoyl CoA + H2O => 3 Hydroxy 10 phenyldecanoic acid + CoA + H+  (cytosol)

58. R 3 Hydroxyacid Acyl CoA Synthetase  Phenyl C100
   3 Hydroxy 10 phenyldecanoic acid + ATP + CoA => 3 Hydroxyphenyldecanoyl CoA + AMP + Diphosphate  (cytosol)
   Genes: k141_73_58

59. R  Hydroxyacyl CoANADP oxidoreductase
   3 Oxophenylbutanoyl CoA + H+ + NADPH <=> 3 Hydroxyphenylbutanoyl CoA + NADP+  (cytosol)
   Genes: k141_23_180

60. 3 hydroxyacyl Coa dehydratase   3R  3 hydroxyphenylbutanoyl CoA
   3 Hydroxyphenylbutanoyl CoA <=> H2O + 4 Phenyl but 2 enoyl CoA  (cytosol)
   Genes: k141_14_63

61. R hydroxy phenyl acyl CoA thioesterase  Phenyl C40
   3 Hydroxyphenylbutanoyl CoA + H2O => 3 Hydroxyphenylbutanoic acid + CoA + H+  (cytosol)

62. R 3 Hydroxyacid Acyl CoA Synthetase  Phenyl C40
   3 Hydroxyphenylbutanoic acid + ATP + CoA => 3 Hydroxyphenylbutanoyl CoA + AMP + Diphosphate  (cytosol)
   Genes: k141_73_58

63. R  Hydroxyacyl CoANADP oxidoreductase
   3 Oxophenylpentanoyl CoA + H+ + NADPH <=> 3 Hydroxyphenylpentanoyl CoA + NADP+  (cytosol)
   Genes: k141_23_180

64. 3 hydroxyacyl Coa dehydratase   3R  3 hydroxyphenylpentanoyl CoA
   3 Hydroxyphenylpentanoyl CoA <=> H2O + Phenyl pent 2 enoyl CoA  (cytosol)
   Genes: k141_14_63

65. R hydroxy phenyl acyl CoA thioesterase  Phenyl C50
   3 Hydroxyphenylpentanoyl CoA + H2O => 3 Hydroxy 5 phenylpentanoic acic + CoA + H+  (cytosol)

66. R 3 Hydroxyacid Acyl CoA Synthetase  Phenyl C50
   3 Hydroxy 5 phenylpentanoic acic + ATP + CoA => 3 Hydroxyphenylpentanoyl CoA + AMP + Diphosphate  (cytosol)
   Genes: k141_73_58

67. R  Hydroxyacyl CoANADP oxidoreductase
   3 Oxophenylhexanoyl CoA + H+ + NADPH <=> 3 Hydroxyphenylhexanoyl CoA + NADP+  (cytosol)
   Genes: k141_23_180

68. 3 hydroxyacyl Coa dehydratase   3R  3 hydroxyphenylhexanoyl CoA
   3 Hydroxyphenylhexanoyl CoA <=> H2O + Phenyl hexa 2 enoyl CoA  (cytosol)
   Genes: k141_14_63

69. R hydroxy phenyl acyl CoA thioesterase  Phenyl C60
   3 Hydroxyphenylhexanoyl CoA + H2O => 3 Hydroxy 6 phenylhexanoic acid + CoA + H+  (cytosol)

70. R 3 Hydroxyacid Acyl CoA Synthetase  Phenyl C60
   3 Hydroxy 6 phenylhexanoic acid + ATP + CoA => 3 Hydroxyphenylhexanoyl CoA + AMP + Diphosphate  (cytosol)
   Genes: k141_73_58

71. R  Hydroxyacyl CoANADP oxidoreductase
   3 Oxophenylheptanoyl CoA + H+ + NADPH <=> 3 Hydroxyphenylheptanoyl CoA + NADP+  (cytosol)
   Genes: k141_23_180

72. 3 hydroxyacyl Coa dehydratase   3R  3 hydroxyphenylheptanoyl CoA
   3 Hydroxyphenylheptanoyl CoA <=> H2O + Phenyl hepta 2 enoyl CoA  (cytosol)
   Genes: k141_14_63

73. R hydroxy phenyl acyl CoA thioesterase  Phenyl C70
   3 Hydroxyphenylheptanoyl CoA + H2O => 3 Hydroxy 7 phenylheptanoic acid + CoA + H+  (cytosol)

74. R 3 Hydroxyacid Acyl CoA Synthetase  Phenyl C70
   3 Hydroxy 7 phenylheptanoic acid + ATP + CoA => 3 Hydroxyphenylheptanoyl CoA + AMP + Diphosphate  (cytosol)
   Genes: k141_73_58

75. R  Hydroxyacyl CoANADP oxidoreductase
   3 Oxophenyloctanoyl CoA + H+ + NADPH <=> 3 Hydroxyphenyloctanoyl CoA + NADP+  (cytosol)
   Genes: k141_23_180

76. 3 hydroxyacyl Coa dehydratase   3R  3 hydroxyphenyloctanoyl CoA
   3 Hydroxyphenyloctanoyl CoA <=> H2O + Phenyl octa 2 enoyl CoA  (cytosol)
   Genes: k141_14_63

77. R hydroxy phenyl acyl CoA thioesterase  Phenyl C80
   3 Hydroxyphenyloctanoyl CoA + H2O => 3 Hydroxy 8 phenyloctanoic acid + CoA + H+  (cytosol)

78. R 3 Hydroxyacid Acyl CoA Synthetase  Phenyl C80
   3 Hydroxy 8 phenyloctanoic acid + ATP + CoA => 3 Hydroxyphenyloctanoyl CoA + AMP + Diphosphate  (cytosol)
   Genes: k141_73_58

79. R  Hydroxyacyl CoANADP oxidoreductase
   3 Oxophenylnonanoyl CoA + H+ + NADPH <=> 3 Hydroxyphenylnonanoyl CoA + NADP+  (cytosol)
   Genes: k141_23_180

80. 3 hydroxyacyl Coa dehydratase   3R  3 hydroxyphenylnonanoyl CoA
   3 Hydroxyphenylnonanoyl CoA <=> H2O + Phenyl nona 2 enoyl CoA  (cytosol)
   Genes: k141_14_63

81. R hydroxy phenyl acyl CoA thioesterase  Phenyl C90
   3 Hydroxyphenylnonanoyl CoA + H2O => 3 Hydroxy 9 phenylnonanoic acid + CoA + H+  (cytosol)

82. R 3 Hydroxyacid Acyl CoA Synthetase  Phenyl C90
   3 Hydroxy 9 phenylnonanoic acid + ATP + CoA => 3 Hydroxyphenylnonanoyl CoA + AMP + Diphosphate  (cytosol)
   Genes: k141_73_58

83. R  Hydroxyacyl CoANADP oxidoreductase
   3 Oxo 6 acetylthiohexanoyl CoA + H+ + NADPH <=> 3 Hydroxy 6 acetylthiohexanoyl CoA + NADP+  (cytosol)
   Genes: k141_23_180

84. 3 hydroxyacyl Coa dehydratase   3R  3 hydroxy 6 acetylthiohexanoyl CoA
   3 Hydroxy 6 acetylthiohexanoyl CoA <=> 6 acetylthiohex 2 enoyl CoA + H2O  (cytosol)
   Genes: k141_14_63

85. R hydroxy acetylthio acyl CoA thioesterase  Acetylthio C60
   3 Hydroxy 6 acetylthiohexanoyl CoA + H2O => 3 Hydroxy 6acetylthiohexanoic acid + CoA + H+  (cytosol)

86. R 3 Hydroxyacid Acyl CoA Synthetase  Acetylthio C60
   3 Hydroxy 6acetylthiohexanoic acid + ATP + CoA => 3 Hydroxy 6 acetylthiohexanoyl CoA + AMP + Diphosphate  (cytosol)
   Genes: k141_73_58

87. R 3 Hydroxyacid Acyl CoA Synthetase  C160
   3 Hydroxyhexadecanoic acid + ATP + CoA => 3 Hydroxyhexadecanoyl CoA + AMP + Diphosphate  (cytosol)
   Genes: k141_73_58

88. 3 hydroxyacyl Coa dehydratase   3R  3 hydroxyhexadecanoyl CoA
   3 Hydroxyhexadecanoyl CoA <=> H2O + Trans-Hexadec-2-enoyl-CoA  (cytosol)
   Genes: k141_14_63

89. R hydroxy acyl CoA thioesterase  C160
   3 Hydroxyhexadecanoyl CoA + H2O => 3 Hydroxyhexadecanoic acid + CoA + H+  (cytosol)

90. R 3 Hydroxyacid Acyl CoA Synthetase  C50
   3 Hydroxypentanoic acid + ATP + CoA => 3 Hydroxpypentoyl CoA + AMP + Diphosphate  (cytosol)
   Genes: k141_73_58

91. 3 hydroxyacyl Coa dehydratase   3R  3 hydroxypentanoyl CoA
   3 Hydroxpypentoyl CoA <=> H2O + Pent-2-enoyl-CoA  (cytosol)
   Genes: k141_14_63

92. R hydroxy acyl CoA thioesterase  C50
   3 Hydroxpypentoyl CoA + H2O => 3 Hydroxypentanoic acid + CoA + H+  (cytosol)

93. R 3 Hydroxyacid Acyl CoA Synthetase  Acetylthio C40
   3 Hydroxy 4 acetylthiobutanoic acid + ATP + CoA => 3 Hydroxy 4 acetylthiobutanyl CoA + AMP + Diphosphate  (cytosol)
   Genes: k141_73_58

94. 3 hydroxyacyl Coa dehydratase   3R  3 hydroxy 4 acetylthiobutanoyl CoA
   3 Hydroxy 4 acetylthiobutanyl CoA <=> 4 acetylthiobut 2 enoyl CoA + H2O  (cytosol)
   Genes: k141_14_63

95. R hydroxy acetylthio acyl CoA thioesterase  Acetylthio C40
   3 Hydroxy 4 acetylthiobutanyl CoA + H2O => 3 Hydroxy 4 acetylthiobutanoic acid + CoA + H+  (cytosol)

Genes: k141_73_58, k141_14_63, k141_23_180